Organism: Nevskia ramosa DSM 11499
Category: Metabolite Pathway / Metabolic
Propagated by homology from SMP0000914

Summary:
The synthesis of amino sugars and nucleotide sugars starts with the phosphorylation of N-Acetylmuramic acid (MurNac) through its transport from the periplasmic space to the cytoplasm. Once in the cytoplasm, MurNac and water undergo a reversible reaction catalyzed by N-acetylmuramic acid 6-phosphate etherase, producing a D-lactic acid and N-Acetyl-D-Glucosamine 6-phosphate. This latter compound can also be introduced into the cytoplasm through a phosphorylating PTS permase in the inner membrane that allows for the transport of N-Acetyl-D-glucosamine from the periplasmic space. N-Acetyl-D-Glucosamine 6-phosphate can also be obtained from chitin dependent reactions. Chitin is hydrated through a bifunctional chitinase to produce chitobiose. This in turn gets hydrated by a beta-hexosaminidase to produce N-acetyl-D-glucosamine. The latter undergoes an atp dependent phosphorylation leading to the production of N-Acetyl-D-Glucosamine 6-phosphate. N-Acetyl-D-Glucosamine 6-phosphate is then be deacetylated in order to produce Glucosamine 6-phosphate through a N-acetylglucosamine-6-phosphate deacetylase. This compound can either be isomerized or deaminated into Beta-D-fructofuranose 6-phosphate through a glucosamine-fructose-6-phosphate aminotransferase and a glucosamine-6-phosphate deaminase respectively. Glucosamine 6-phosphate undergoes a reversible reaction to glucosamine 1 phosphate through a phosphoglucosamine mutase. This compound is then acetylated through a bifunctional protein glmU to produce a N-Acetyl glucosamine 1-phosphate. N-Acetyl glucosamine 1-phosphate enters the nucleotide sugar synthesis by reacting with UTP and hydrogen ion through a bifunctional protein glmU releasing pyrophosphate and a Uridine diphosphate-N-acetylglucosamine.This compound can either be isomerized into a UDP-N-acetyl-D-mannosamine or undergo a reaction with phosphoenolpyruvic acid through UDP-N-acetylglucosamine 1-carboxyvinyltransferase releasing a phosphate and a UDP-N-Acetyl-alpha-D-glucosamine-enolpyruvate. UDP-N-acetyl-D-mannosamine undergoes a NAD dependent dehydrogenation through a UDP-N-acetyl-D-mannosamine dehydrogenase, releasing NADH, a hydrogen ion and a UDP-N-Acetyl-alpha-D-mannosaminuronate, This compound is then used in the production of enterobacterial common antigens. UDP-N-Acetyl-alpha-D-glucosamine-enolpyruvate is reduced through a NADPH dependent UDP-N-acetylenolpyruvoylglucosamine reductase, releasing a NADP and a UDP-N-acetyl-alpha-D-muramate. This compound is involved in the D-glutamine and D-glutamate metabolism.

Pathway: Amino Sugar and Nucleotide Sugar Metabolism III (SMP0439791)